AGORA 1.03 Corynebacterium ureicelerivorans: Methionine and cysteine metabolism
Organism: Corynebacterium ureicelerivorans
17 reactions and 15 genes.

- 5 Methyltetrahydropteroyltri L glutamate + S-Adenosyl-L-homocysteine + H+ <=> S-Adenosyl-L-methionine + Tetrahydropteroyltri L glutamate in the cytosol. Methyltransferase, encoded by g.244935.CDS.571.
- S-Adenosyl-L-homocysteine + H2O <=> Adenine + S-Ribosyl-L-homocysteine in the cytosol. S-adenosylhomocysteine nucleosidase reversible (EC 3.2.2.9), encoded by g.244935.CDS.1785 and g.244935.CDS.1785.
- S-Ribosyl-L-homocysteine => 4,5-dihydroxy-2,3-pentanedione + L-homocysteine in the cytosol. S-ribosylhomocysteine cleavage enzyme (EC 4.4.1.21), encoded by g.244935.CDS.548.
- L-homocysteine + L-serine => L-cystathionine + H2O in the cytosol. Cystathionine Beta-Synthase (EC 4.2.1.22), no gene assigned.
- L-cystathionine + H2O => 2-Oxobutanoate + L-cysteine + Ammonium in the cytosol. Cystathionine G-Lyase (EC 4.4.1.1), encoded by g.244935.CDS.1143.
- L-cysteine + H2O => Hydrogen sulfide + Ammonium + pyruvate in the cytosol. Cysteine Desulfhydrase (EC 4.4.1.1, 4.4.1.28, 4.4.1.8), encoded by g.244935.CDS.1143.
- O-Acetyl-L-serine + Hydrogen sulfide => acetate + L-cysteine + H+ in the cytosol. cysteine synthase (EC 2.5.1.47, 2.5.1.65), encoded by g.244935.CDS.1152 or g.244935.CDS.1369.
- O-Acetyl-L-serine + Reduced thioredoxin + thiosulfate(2-) <=> acetate + L-cysteine + H+ + Sulfite + Oxidized thioredoxin in the cytosol. cysteine synthase (Thiosulfate), encoded by g.244935.CDS.1369 or g.244935.CDS.1152.
- L-cystathionine + H2O => L-homocysteine + Ammonium + pyruvate in the cytosol. cystathionine b-lyase (EC 4.4.1.8), encoded by g.244935.CDS.1747.
- 5 Methyltetrahydropteroyltri L glutamate + L-homocysteine => L-methionine + Tetrahydropteroyltri L glutamate in the cytosol. 5 methyltetrahydropteroyltriglutamate homocysteine S methyltransferase, encoded by g.244935.CDS.571.
- ATP + H2O + L-methionine => S-Adenosyl-L-methionine + phosphate + Diphosphate in the cytosol. Methionine Adenosyltransferase (EC 2.5.1.6), encoded by g.244935.CDS.1778.
- Acetyl-CoA + L-homoserine <=> O-Acetyl-L-homoserine + CoA in the cytosol. homoserine O-trans-acetylase (EC 2.3.1.31), encoded by g.244935.CDS.461 or g.244935.CDS.1198.
- 3-Mercaptolactate + NAD+ <=> H+ + 3-mercaptopyruvate + NADH in the cytosol. 3-Mercaptolactate:NAD+ Oxidoreductase, encoded by g.244935.CDS.902.
- hydrogen cyanide + 3-mercaptopyruvate => H+ + pyruvate + thiocyanate in the cytosol. 3-Mercaptopyruvate Sulfurtransferase (EC 2.8.1.2), encoded by g.244935.CDS.522.
- Phosphoadenosine phosphosulfate + Reduced thioredoxin => 2 H+ + adenosine 3,5-bismonophosphate(4-) + Sulfite + Oxidized thioredoxin in the cytosol. RE3009C, encoded by g.244935.CDS.1403 and g.244935.CDS.1403.
- Acetyl-CoA + L-serine => O-Acetyl-L-serine + CoA in the cytosol. Serine acetyltransferase (EC 2.3.1.30), encoded by g.244935.CDS.1761.
- L-serine => Ammonium + pyruvate in the cytosol. L-Serine Ammonia-Lyase Ec:4.3.1.17, encoded by g.244935.CDS.1404.